One subsystem of 312175.13 (emmamglass/PATHGENN), a genome-scale metabolic model of Leptospira interrogans serovar Bataviae: 16 reactions and 29 genes.
The model file names no subsystems; reactions are grouped by the subsystem or pathway that their identifiers have in BiGG, VMH, KEGG or MetaCyc, so a group may be only a fragment of its pathway.
Identifiers like lec:LGMK_02530 are KEGG genes, often of other species, which seem to stand in for this genome's matching genes.

1. ASNN, EC 3.5.1.1, 3.5.1.38
   L-Asparagine + H2O -> L-Aspartate + NH3  (cytosol)
   Genes: lec:LGMK_02530 or hht:F506_08165

2. ARGSS, EC 6.3.4.5
   ATP + L-Aspartate + Citrulline -> L-Argininosuccinate + PPi + AMP + 2 H+  (cytosol)
   Genes: lic:LIC_13324

3. 2-(Nomega-L-arginino)succinate arginine-lyase (fumarate-forming), EC 4.3.2.1
   L-Argininosuccinate <-> L-Arginine + Fumarate  (cytosol)
   Genes: lil:LA_2076

4. L-Aspartate ammonia-lyase, EC 3.5.1.38, 4.3.1.1
   L-Aspartate <-> NH3 + Fumarate  (cytosol)
   Genes: caby:Cabys_2095

5. L-ASPARTATE-OXIDASE-RXN, EC 1.4.3.16, 1.4.3.2
   H2O + O2 + L-Aspartate -> Oxaloacetate + NH3 + H2O2  (cytosol)
   Genes: lil:LA_1511

6. 2-oxoglutarate-glutamate aminotransferase, EC 2.6.1.1
   2-Oxoglutarate + L-Aspartate <-> L-Glutamate + Oxaloacetate  (cytosol)
   Genes: lis:LIL_11915 or kst:KSMBR1_2855 or lmay:DPV73_15890 or pho:PH0771 or pmut:DPM13_18890

7. Glutamate Dehydrogenase 2, EC 1.4.1.3, 1.4.1.4
   H2O + NADP + L-Glutamate <-> NH3 + NADPH + 2-Oxoglutarate + H+  (cytosol)
   Genes: sacz:AOT14_29160 or lil:LA_0956

8. GOGAT, EC 1.4.1.13
   NADP + 2 L-Glutamate <-> NADPH + 2-Oxoglutarate + L-Glutamine + H+  (cytosol)
   Genes: lil:LA_0956

9. 2-Oxoglutaramate amidohydrolase, EC 3.5.1.-, 3.5.1.111, 3.5.1.3
   2-Oxoglutaramate + H2O <-> NH3 + 2-Oxoglutarate  (cytosol)
   Genes: lie:LIF_A0194 or sod:Sant_1609 or ssob:DK181_03195 or hgn:E6W36_08880 or grc:GI584_06905

10. ALT, EC 2.6.1.2
   2-Oxoglutarate + L-Alanine <-> Pyruvate + L-Glutamate  (cytosol)
   Genes: lis:LIL_12594 or lis:LIL_13438

11. 4-Aminobutyrate Transaminase (Pyruvate Dependent), EC 2.6.1.-, 2.6.1.19, 2.6.1.96
   Pyruvate + GABA -> L-Alanine + 4-Oxobutanoate  (cytosol)

12. Succinate-semialdehyde:NAD+ oxidoreductase, EC 1.2.1.16, 1.2.1.24
   H2O + NAD + 4-Oxobutanoate -> NADH + Succinate + 2 H+  (cytosol)

13. Glucosamine--Fructose-6-Phosphate Aminotransferase (Isomerizing), EC 2.6.1.16
   L-Glutamine + D-fructose-6-phosphate <-> D-Glucosamine phosphate + L-Glutamate  (cytosol)
   Genes: lil:LA_3801 or red:roselon_00100 or bav:BAV0087

14. Glutamate-Ammonia Ligase, EC 6.3.1.2
   ATP + NH3 + L-Glutamate -> ADP + Phosphate + L-Glutamine + H+  (cytosol)
   Genes: lil:LA_1313

15. GLUN, EC 3.5.1.2, 3.5.1.38, 6.3.5.4
   H2O + L-Glutamine -> NH3 + L-Glutamate  (cytosol)
   Genes: hht:F506_08165 or haxi:HAALTHF_04080n or lil:LA_0727 or fmi:F0R74_09270 or ctc:CTC_01706 or lic:LIC_12466

16. 2-Oxosuccinamate amidohydrolase, EC 3.5.1.-, 3.5.1.3
   2-Oxosuccinamate + H2O <-> NH3 + Oxaloacetate  (cytosol)
   Genes: lie:LIF_A0194 or sod:Sant_1609 or ssob:DK181_03195 or hgn:E6W36_08880 or grc:GI584_06905

Genes: sacz:AOT14_29160, lil:LA_0956, lec:LGMK_02530, hht:F506_08165, lil:LA_3801, red:roselon_00100, bav:BAV0087, haxi:HAALTHF_04080n, lil:LA_0727, fmi:F0R74_09270, ctc:CTC_01706, lic:LIC_12466, lic:LIC_13324, lil:LA_1511, lis:LIL_11915, kst:KSMBR1_2855, lmay:DPV73_15890, pho:PH0771, pmut:DPM13_18890, lie:LIF_A0194, sod:Sant_1609, ssob:DK181_03195, hgn:E6W36_08880, grc:GI584_06905, lil:LA_1313, lil:LA_2076, lis:LIL_12594, lis:LIL_13438, caby:Cabys_2095

Subsystem: Alanine, aspartate and glutamate metabolism